One subsystem of 585531.7 (emmamglass/ProbioticsAndWomensHealth), a genome-scale metabolic model of Aeromicrobium marinum DSM 15272: 15 reactions and 9 genes.
The model file names no subsystems; reactions are grouped by the subsystem or pathway that their identifiers have in BiGG, VMH, KEGG or MetaCyc, so a group may be only a fragment of its pathway.
The model names genes by KEGG entries, such as ams:AMIS_21770. These are probably homologs, not this organism's own genes.

reaction | equation | compartment | EC | gene rule | PMID
Cortol:NAD+ oxidoreductase | Cortol + NAD <-> Urocortisol + NADH + H+ | cytosol | 1.1.1.53 | ams:AMIS_21770 or aeb:C6I20_03580 or odi:ODI_R3001 or myl:C3E77_06050 or plk:CIK06_11160 or cuu:BKK79_02765 | -
Cortolone:NAD+ oxidoreductase | Cortolone + NAD <-> Urocortisone + NADH + H+ | cytosol | 1.1.1.53 | ams:AMIS_21770 or aeb:C6I20_03580 or odi:ODI_R3001 or myl:C3E77_06050 or plk:CIK06_11160 or cuu:BKK79_02765 | -
3Alpha,20Alpha,21-Trihydroxy-5Beta-Pregnane-11-One:Nad+ Oxidoreductase | 3alpha,20alpha,21-Trihydroxy-5beta-pregnane-11-one + NAD <-> 5beta-Pregnane-3alpha,21-diol-11,20-dione + NADH + H+ | cytosol | 1.1.1.53 | ams:AMIS_21770 or aeb:C6I20_03580 or odi:ODI_R3001 or myl:C3E77_06050 or plk:CIK06_11160 or cuu:BKK79_02765 | -
Pregnanediol:NAD+ oxidoreductase | Diol + NAD <-> 3alpha-Hydroxy-5beta-pregnane-20-one + NADH + H+ | cytosol | 1.1.1.53 | ams:AMIS_21770 or aeb:C6I20_03580 or odi:ODI_R3001 or myl:C3E77_06050 or plk:CIK06_11160 or cuu:BKK79_02765 | -
5alpha-pregnane-3,20-dione:NADP+ 5-oxidoreductase | 5alpha-Pregnane-3,20-dione + NADP <-> Progesterone + NADPH + H+ | cytosol | 1.3.1.22, 1.3.1.30 | lla:L176238 | -
Pregnenolone:NAD+ 3-oxidoreductase | Pregnenolone + NAD <-> NADH + H+ + Progesterone | cytosol | 1.1.1.145, 5.3.3.1 | psim:KR76_24125 | -
11-Deoxycortisol delta5-delat4-isomerase | Cortodoxone + NADH + H+ <-> 17alpha,21-Dihydroxypregnenolone + NAD | cytosol | 1.1.1.145, 5.3.3.1 | psim:KR76_24125 | -
3Beta-Hydroxyandrost-5-En-17-One:Nad+ 3-Oxidoreductase/Delta5-Delta-4 Isomerase | DHA + NAD <-> Androstenedione + NADH + H+ | cytosol | 1.1.1.145, 5.3.3.1 | psim:KR76_24125 | -
Testosterone delta5-delat4-isomerase | Testosterone + NADH + H+ <-> Androstenediol + NAD | cytosol | 1.1.1.145, 5.3.3.1 | psim:KR76_24125 | -
16alpha-Hydroxyandrost-4-ene-3,17-dione delta5-delat4-isomerase | 4-Androsten-16alpha-ol-3,17-dione + NADH + H+ <-> 16alpha-Hydroxydehydroepiandrosterone + NAD | cytosol | 1.1.1.145, 5.3.3.1 | psim:KR76_24125 | -
Cortisol delta5-delat4-isomerase | Cortisol + NADH + H+ <-> 11beta,17alpha,21-Trihydroxypregnenolone + NAD | cytosol | 1.1.1.145, 5.3.3.1 | psim:KR76_24125 | -
21-Hydroxypregnenolone:NAD+ 3-oxidoreductase | 21-Hydroxypregnenolone + NAD <-> DOC + NADH + H+ | cytosol | 1.1.1.145, 5.3.3.1 | psim:KR76_24125 | -
5alpha-Dihydrodeoxycorticosterone:NADP+ 5-oxidoreductase | DOC + NADPH + H+ <-> Allopregnane-21-ol-3,20-dione + NADP | cytosol | 1.3.1.30 | lla:L176238 | -
17alpha-Hydroxypregnenolone:NAD+ 3-oxidoreductase | 17alpha-Hydroxypregnenolone + NAD <-> 17alpha-Hydroxyprogesterone + NADH + H+ | cytosol | 1.1.1.145, 5.3.3.1 | psim:KR76_24125 | -
Estrone 3-sulfate sulfohydrolase | Estrone 3-sulfate + H2O -> Estrone + Sulfate + H+ | cytosol | 3.1.6.1, 3.1.6.2 | vir:X953_15095 | -

Genes: ams:AMIS_21770, aeb:C6I20_03580, odi:ODI_R3001, myl:C3E77_06050, plk:CIK06_11160, cuu:BKK79_02765, lla:L176238, psim:KR76_24125, vir:X953_15095

Subsystem: Steroid hormone biosynthesis